Anaplerotic Reactions in Bifidobacterium pseudolongum PV8 2
Subsystem of EMBL GEMs Bifidobacterium pseudolongum PV8 2, a genome-scale metabolic model of Bifidobacterium pseudolongum PV8 2. It holds 3 reactions and 3 genes.
The model file names no subsystems; reactions are grouped by the subsystem or pathway that their identifiers have in BiGG, VMH, KEGG or MetaCyc, so a group may be only a fragment of its pathway.

reaction | equation | compartment | EC | gene rule | PMID
Inorganic diphosphatase | H2O + Diphosphate => H+ + 2 Phosphate | cytosol | 3.6.1.1 | WP_022858702.1 or WP_022858923.1 | -
Inorganic triphosphatase | H2O + Inorganic triphosphate => H+ + Phosphate + Diphosphate | cytosol | 3.6.1.25 | WP_022858702.1 | -
Phosphoenolpyruvate carboxylase | CO2 + H2O + Phosphoenolpyruvate => H+ + Oxaloacetate + Phosphate | cytosol | 4.1.1.31 | WP_039170772.1 | -